One subsystem of AUG25_reduced_model_CF_ZeLa_P4_Bio147 (LewisLabUCSD/iCHO3K), a genome-scale metabolic model of an organism or community that the file does not name: 8 reactions and 13 genes.

1. 3-hydroxypropionate dehydrogenase, EC 1.1.1.59
   NAD+ + 3-hydroxypropanoate → H+ + NADH + malonate semialdehyde  (mitochondrion)

2. methylmalonate-semialdehyde dehydrogenase (malonic semialdehyde), mitochondrial, EC 1.2.1, 1.2.1.18, 1.2.1.27
   CoA + NAD+ + malonate semialdehyde → acetyl-coa + NADH + co2  (mitochondrion)
   Genes: Aldh6a1

3. 2-Hydroxybutyrate:NAD+ oxidoreductase, EC 1.1.1.27
   NAD+ + 2 hydroxybutyrate c4h7o3 ⇌ H+ + NADH + 2-oxobutanoate  (cytosol)
   Genes: Ldha or Ldhb or Uevld or Ldhd or LOC100770821 or LOC100751672

4. Acetoacetyl-CoA:acetate CoA-transferase, EC 6.2.1.16
   atp c10h12n5o13p3 + CoA + acetoacetate → amp c10h12n5o7p + diphosphate + acetoacetyl-coa  (cytosol)
   Genes: Aacs

5. acetate-CoA ligase (ADP-forming), EC 6.2.1.13
   atp c10h12n5o13p3 + CoA + propionate (n-c3:0) → phosphate + adp c10h12n5o10p2 + propanoyl-coa  (cytosol)
   Genes: Acss2

6. acetyl-CoA synthase (propionate), EC 6.2.1.17
   atp c10h12n5o13p3 + CoA + propionate (n-c3:0) → amp c10h12n5o7p + diphosphate + propanoyl-coa  (cytosol)
   Genes: Aacs or Acss2

7. Acetoacetate decarboxylation (irreversible), mitochondrial, EC 4.1.1.4
   H+ + acetoacetate → co2 + Acetone  (mitochondrion)

8. Propanoyl-CoA:FAD 2,3-oxidoreductase, mitochondrial, EC 1.3.8.7
   FAD + propanoyl-coa → FADH2 + acryloyl-coa(4-)  (mitochondrion)
   Genes: Acad8 or Acad9 or Acads or Acadsb

Genes: Ldha, Ldhb, Uevld, Ldhd, LOC100770821, LOC100751672, Aacs, Acss2, Aldh6a1, Acad8, Acad9, Acads, Acadsb

Subsystem: PROPANOATE METABOLISM